Organism: Saccharomyces cerevisiae S288C
Source: YMDB

Reactions of these enzymes among the pathway's metabolites:
1. PE(10:0/20:1(13Z)) + S-Adenosylmethionine => PE-NMe(10:0/20:1(13Z)) + Hydrogen Ion + S-Adenosylhomocysteine; enzyme: Phosphatidylethanolamine N-methyltransferase (PEM1)
2. PE-NMe(10:0/20:1(13Z)) + S-Adenosylmethionine => PE-NMe2(10:0/20:1(13Z)) + S-Adenosylhomocysteine + Hydrogen Ion; enzyme: Methylene-fatty-acyl-phospholipid synthase (OPI3)
3. PE-NMe2(10:0/20:1(13Z)) + S-Adenosylmethionine => S-Adenosylhomocysteine + Hydrogen Ion + PC(10:0/20:1(13Z)); enzyme: Methylene-fatty-acyl-phospholipid synthase (OPI3)
4. PE-NMe(10:0/20:1(13Z)) + S-Adenosyl-L-methionine => PE-NMe2(10:0/20:1(13Z)) + S-Adenosylhomocysteine + hydron; enzyme: Methylene-fatty-acyl-phospholipid synthase (OPI3)
5. PE(10:0/20:1(13Z)) + S-Adenosyl-L-methionine => PE-NMe(10:0/20:1(13Z)) + hydron + S-Adenosylhomocysteine; enzyme: Phosphatidylethanolamine N-methyltransferase (PEM1)

Proteins:
Phosphatidylethanolamine N-methyltransferase (PEM1, YGR157W, P05374); Methylene-fatty-acyl-phospholipid synthase (OPI3, YJR073C, P05375)

Metabolites:
S-Adenosylhomocysteine; S-Adenosylmethionine; S-Adenosyl-L-methionine; hydron; PA(16:0/16:1(9Z)); PC(10:0/20:1(13Z)); PE-NMe2(10:0/20:1(13Z)); PE-NMe(10:0/20:1(13Z)); PE(10:0/20:1(13Z))

Pathway: Phosphatidylcholine biosynthesis PC(10:0/20:1(13Z)) (PW002819)